One subsystem of AGORA2 Escherichia coli XH001, a genome-scale metabolic model of Escherichia coli XH001, version 2.01: 17 reactions and 25 genes.

- Formate + NAD+ => CO2 + NADH in the cytosol. Formate Dehydrogenase (EC 1.2.1.2), encoded by IAM_RS03915 or IAM_RS03905 or IAM_RS03910 or IAM_RS06670 or (IAM_RS11965 or IAM_RS11960) or IAM_RS11950 or IAM_RS11955 or IAM_RS11970.
- glycolaldehyde + H2O + NAD+ <=> glycolate + 2 H+ + NADH in the cytosol. Glycolaldehyde dehydrogenase (EC 1.2.1.21), encoded by IAM_RS06425.
- glycolate + O2 => glyoxylate + Hydrogen peroxide in the cytosol. Glycolate oxidase (EC 1.1.3.15), encoded by IAM_RS12915 and unknown gene.
- 2 glyoxylate + H+ => 2-Hydroxy-3-oxopropanoate + CO2 in the cytosol. glyoxalate carboligase (EC 4.1.1.47), encoded by IAM_RS04045.
- 3-hydroxypyruvate <=> 2-Hydroxy-3-oxopropanoate in the cytosol. hydroxypyruvate isomerase (EC 5.3.1.22), encoded by IAM_RS04050 or IAM_RS18225.
- 2-Hydroxy-3-oxopropanoate + H+ + NADH => D-glycerate + NAD+ in the cytosol. tartronate semialdehyde reductase irreversible, encoded by IAM_RS09725 or IAM_RS04055.
- 2-Hydroxy-3-oxopropanoate + H+ + NADPH <=> D-glycerate + NADP+ in the cytosol. tartronate semialdehyde reductase, NADP (EC 1.1.1.60), encoded by IAM_RS09725 or IAM_RS04055.
- CoA + H+ + L-malate <=> Acetyl-CoA + glyoxylate + H2O in the cytosol. Glyoxylate synthase, reversible (EC 2.3.3.9), encoded by 1069495.4.2044_45.peg or 1069495.4.3192_44.peg.
- glycolate + Ubiquinone-8 => glyoxylate + Ubiquinol-8 in the cytosol. Glycolate oxidase (EC 1.1.3.15), encoded by IAM_RS12910 and IAM_RS12905 and IAM_RS12915.
- glycolate + Menaquinone 8 => glyoxylate + Menaquinol 8 in the cytosol. Glycolate oxidase (EC 1.1.3.15), encoded by IAM_RS12910 and IAM_RS12915 and IAM_RS12905.
- 2-Demethylmenaquinone 8 + glycolate => 2-Demethylmenaquinol 8 + glyoxylate in the cytosol. Glycolate oxidase (EC 1.1.3.15), encoded by IAM_RS12910 and IAM_RS12905 and IAM_RS12915.
- H+ + (S)-lactaldehyde + NADH <=> (S)-propane-1,2-diol + NAD+ in the cytosol. lacaldehyde reductase (S-propane-1,2-diol forming) (EC 1.1.1.77), encoded by IAM_RS17915.
- 2-phosphonatoglycolate(3-) + H2O => glycolate + phosphate in the cytosol. Phosphoglycolate Phosphatase (EC 3.1.3.18), encoded by IAM_RS11020.
- H+ + L-tartrate => CO2 + D-glycerate in the cytosol. (R,R)-tartrate carboxy-lyase (D-glycerate-forming), irreversible, encoded by IAM_RS21610 and IAM_RS21610.
- L-tartrate => H2O + Oxaloacetate in the cytosol. L(+)-tartrate dehydratase (EC 4.2.1.32), encoded by IAM_RS08360 or IAM_RS08365.
- NAD+ + L-tartrate <=> H+ + NADH + Oxaloglycolate in the cytosol. tartrate dehydrogenase (EC 1.1.1.93), encoded by IAM_RS21610 and IAM_RS21610.
- NAD+ + meso-Tartrate <=> H+ + NADH + Oxaloglycolate in the cytosol. meso-Tartaric acid:NAD+ oxidoreductase (EC 1.1.1.93), encoded by IAM_RS21610 and IAM_RS21610.

Subsystem: Glyoxylate and dicarboxylate metabolism